output_orthofinder_from_HS (PaulineGHG/aucomana): pyridoxal 5'-phosphate salvage II (plants)
Organism: an organism or community that the file does not name
5 reactions and 3 genes.

1. pyridoxal kinase (PNKIN-RXN)
   ATP + pyridoxine -> H+ + ADP + pyridoxine 5'-phosphate  (cytosol)
   Genes: (SF2473) or (SF1661)

2. pyridoxamine 5'-phosphate oxidase (PNPOXI-RXN)
   dioxygen + pyridoxine 5'-phosphate -> hydrogen peroxide + pyridoxal 5'-phosphate  (cytosol)
   Genes: SF1663

3. pyridoxal kinase (PYRAMKIN-RXN)
   ATP + pyridoxamine -> H+ + ADP + pyridoxamine 5'-phosphate  (cytosol)
   Genes: (SF2473) or (SF1661)

4. pyridoxamine 5'-phosphate oxidase (PMPOXI-RXN)
   dioxygen + H2O + pyridoxamine 5'-phosphate -> ammonium + hydrogen peroxide + pyridoxal 5'-phosphate  (cytosol)
   Genes: SF1663

5. pyridoxal kinase (PYRIDOXKIN-RXN)
   pyridoxal + ATP -> H+ + ADP + pyridoxal 5'-phosphate  (cytosol)
   Genes: (SF2473) or (SF1661)